Arginine and proline metabolism in Ruminococcus flavefaciens
Subsystem of 1265.0 (lanl/friendlyNets), a genome-scale metabolic model of Ruminococcus flavefaciens. It holds 19 reactions and 18 genes.
The model file names no subsystems; reactions are grouped by the subsystem or pathway that their identifiers have in BiGG, VMH, KEGG or MetaCyc, so a group may be only a fragment of its pathway.

- 2-Oxoglutarate + N-Acetylornithine <=> 2-Acetamido-5-oxopentanoate + L-Glutamate in the cytosol. N2-Acetyl-L-ornithine:2-oxoglutarate aminotransferase (EC 2.6.1.11), encoded by MCM1236557.1 or MCM1228679.1.
- ATP + L-Glutamate => L-Glutamyl 5-phosphate + ADP in the cytosol. ATP:L-glutamate 5-phosphotransferase (EC 2.7.2.11), encoded by MCM1228966.1.
- NADPH + H+ + L-Glutamyl 5-phosphate => L-Glutamate5-semialdehyde + NADP + Phosphate in the cytosol. L-glutamate-5-semialdehyde:NADP+ 5-oxidoreductase (phosphorylating) (EC 1.2.1.41), encoded by MCM1228964.1.
- L-Glutamate5-semialdehyde => H2O + H+ + 1-Pyrroline-5-carboxylate in the cytosol. L-glutamate 5-semialdehyde dehydratase (spontaneous), no gene assigned.
- NADP + L-Proline <=> 1-Pyrroline-5-carboxylate + NADPH + 2 H+ in the cytosol. L-Proline:NADP+ 5-oxidoreductase (EC 1.5.1.2), encoded by MCM1229553.1.
- NAD + L-Proline <=> NADH + 2 H+ + 1-Pyrroline-5-carboxylate in the cytosol. L-Proline:NAD+ 5-oxidoreductase (EC 1.5.1.2), encoded by MCM1229553.1.
- Acetyl-CoA + L-Glutamate => N-Acetyl-L-glutamate + CoA + H+ in the cytosol. Acetyl-CoA:L-glutamate N-acetyltransferase (EC 2.3.1.1), encoded by MCM1228677.1 or MCM1235823.1.
- N-Acetylornithine + L-Glutamate <=> Ornithine + N-Acetyl-L-glutamate in the cytosol. N2-Acetyl-L-ornithine:L-glutamate N-acetyltransferase (EC 2.3.1.35), encoded by MCM1228677.1.
- H2O + N-Acetylornithine <=> Acetate + Ornithine in the cytosol. N2-Acetyl-L-ornithine amidohydrolase (EC 3.5.1.14, 3.5.1.16), encoded by MCM1228616.1.
- N-Acetyl-L-citrulline + H2O <=> Acetate + Citrulline in the cytosol. N-acetyl-L-citrulline amidohydrolase (EC 3.5.1.16), encoded by MCM1228616.1.
- Ornithine + Carbamoylphosphate => Phosphate + H+ + Citrulline in the cytosol. Carbamoyl-phosphate:L-ornithine carbamoyltransferase (EC 2.1.3.3), encoded by MCM1228681.1.
- ATP + N-Acetyl-L-glutamate <=> n-acetylglutamyl-phosphate + ADP in the cytosol. ATP:N-acetyl-L-glutamate 5-phosphotransferase (EC 2.7.2.8), encoded by MCM1228678.1.
- NADPH + H+ + n-acetylglutamyl-phosphate => NADP + Phosphate + 2-Acetamido-5-oxopentanoate in the cytosol. N-acetyl-L-glutamate-5-semialdehyde:NADP+ 5-oxidoreductase (phosphrylating) (EC 1.2.1.38), encoded by MCM1228675.1.
- L-Arginine + H+ => Agmatine + CO2 in the cytosol. L-arginine carboxy-lyase (agmatine-forming) (EC 4.1.1.19), encoded by MCM1232801.1 or MCM1228504.1.
- H2O + Agmatine => Putrescine + Urea in the cytosol. Agmatine amidinohydrolase (EC 3.5.3.11), encoded by MCM1232804.1.
- NADPH + H+ + Putrescine + L-Aspartate4-semialdehyde <=> H2O + NADP + (2S)-2-amino-5-[(3-aminopropyl)amino]pentanoate in the cytosol. carboxyspermidine:NADP+ oxidoreductase (EC 1.5.1.-, 1.5.1.43), encoded by MCM1232807.1.
- (2S)-2-amino-5-[(3-aminopropyl)amino]pentanoate + H+ => CO2 + Spermidine in the cytosol. carboxyspermidine carboxy-lyase (spermidine-forming) (EC 4.1.1.-, 4.1.1.96), encoded by MCM1232810.1 or MCM1234175.1.
- 4-Aminobutanal + H2O + NADP => GABA + NADPH + 2 H+ in the cytosol. 4-Aminobutyraldehyde:NAD+ oxidoreductase (EC 1.2.1.3), encoded by MCM1233821.1.
- H2O + NAD + 4-Aminobutanal => NADH + 2 H+ + GABA in the cytosol. 4-aminobutanal:NAD+ 1-oxidoreductase (EC 1.2.1.-, 1.2.1.19, 1.2.1.3), encoded by MCM1233821.1.